Glutamate metabolism in Parageobacillus toebii
Subsystem of Parageobacillus_toebii_MAG_01_testmultiplegenomes (TheMEMOLab/SalmonMicrobialGenomeAtlas_SMGA), a genome-scale metabolic model of Parageobacillus toebii. It holds 6 reactions and 5 genes.

1. D-alanine transaminase (ALATA_D), EC 2.6.1.21
   2-Oxoglutarate + D-alanine ⇌ D-Glutamate + Pyruvate  (cytosol)
   Genes: Parageobacillus_toebii_MAG_01__testmultiplegenomes.RAST.CDS.1113

2. glutamate racemase (GLUR), EC 5.1.1.3
   D-Glutamate ⇌ L-glutamate  (cytosol)
   Genes: Parageobacillus_toebii_MAG_01__testmultiplegenomes.RAST.CDS.391

3. glutamate dehydrogenase (NAD) (GLUDxi), EC 1.4.1.2, 1.4.1.3, 1.4.1.4
   L-glutamate + H2O + NAD+ → 2-Oxoglutarate + H+ + NADH + Ammonium  (cytosol)
   Genes: Parageobacillus_toebii_MAG_01__testmultiplegenomes.RAST.CDS.1558

4. glutamate dehydrogenase (NADP) (GLUDy), EC 1.4.1.13, 1.4.1.3, 1.4.1.4
   L-glutamate + H2O + NADP+ ⇌ 2-Oxoglutarate + H+ + NADPH + Ammonium  (cytosol)
   Genes: Parageobacillus_toebii_MAG_01__testmultiplegenomes.RAST.CDS.56

5. L-Glutamate:NADP+ oxidoreductase (transaminating) (GLUOX)
   2 L-glutamate + NADP+ ⇌ 2-Oxoglutarate + L-glutamine + H+ + NADPH  (cytosol)
   Genes: Parageobacillus_toebii_MAG_01__testmultiplegenomes.RAST.CDS.56

6. glutaminase (GLUN), EC 1.4.1.13, 1.4.7.1, 3.5.1.2
   L-glutamine + H2O → L-glutamate + Ammonium  (cytosol)
   Genes: Parageobacillus_toebii_MAG_01__testmultiplegenomes.RAST.CDS.1249